# Nitrogen metabolism - Bartonella henselae BM1374165
KEGG pathway bhs00910
Organism: Bartonella henselae BM1374165 (Prokaryotes > Bacteria > Alphaproteobacteria > Bartonella)
The steps and any description are KEGG's general ones. This genome's genes are matched to them by orthology.
Class: Metabolism > Energy metabolism

The biological process of the nitrogen cycle is a complex interplay among different microorganisms catalyzing different reactions, where nitrogen is found in various oxidation states ranging from +5 in nitrate to -3 in ammonia. The core nitrogen cycle involves four reduction pathways and two oxidation pathways. Nitrogen fixation is the process of reducing atmospheric molecular nitrogen to ammonia, a biologically useful reduced form incorporated into amino acids and other vital compounds. The ability of fixing atmospheric nitrogen by the nitrogenase enzyme complex is present in restricted prokaryotes (diazotrophs). The other reduction pathways are assimilatory nitrate reduction and dissimilatory nitrate reduction both for conversion to ammonia, and denitrification. Denitrification is a respiration in which nitrate or nitrite is reduced as a terminal electron acceptor under low oxygen or anoxic conditions, producing gaseous nitrogen compounds (N2, NO and N2O) to the atmosphere. The two oxidation pathways are nitrification and anaerobic ammonium oxidation (anammox). Nitrification is the oxidation of ammonia (NH3) with oxygen into nitrite followed by the oxidation of nitrite into nitrate. The first step is performed by ammonia-oxidizing microorganisms (e.g., Nitrosomonas and Nitrosococcus) and the second step by nitrite-oxidizing microorganisms (e.g., Nitrobacter). Anammox is a biochemical process of oxidizing ammonium (NH4+) into dinitrogen gas (N2) using nitrite as an electron acceptor. It occurs in the anammoxosome, a membrane bound compartment inside the cytoplasm, of anammox bacteria (e.g., Planctomycetes).

## Reactions
* Ammonia => L-Glutamine. ATP + L-Glutamate + Ammonia <=> ADP + Orthophosphate + L-Glutamine (R00253, EC 6.3.1.2). Catalysed by glutamine synthetase: glnA1 (BM1374165_00367), glnA2 (BM1374165_01063).
* L-Glutamate <=> Ammonia. L-Glutamate + NAD+ + H2O <=> 2-Oxoglutarate + Ammonia + NADH + H+ (R00243, EC 1.4.1.2). Catalysed by glutamate dehydrogenase: BM1374165_01660.
* CO2 => HCO3-. HCO3- + H+ <=> CO2 + H2O (R10092, EC 4.2.1.1). Catalysed by carbonic anhydrase: cynT (BM1374165_01659).
